One subsystem of KBase model GCF_000147695.2, a genome-scale metabolic model of Thermoanaerobacter wiegelii Rt8.B1: 3 reactions and 2 genes.
The model file names no subsystems; reactions are grouped by the subsystem or pathway that their identifiers have in BiGG, VMH, KEGG or MetaCyc, so a group may be only a fragment of its pathway.

- H2O + Inositol 1-phosphate → Phosphate + L-Inositol in the cytosol. 1D-myo-Inositol 1-phosphate phosphohydrolase (EC 3.1.3.25), encoded by THEWI_RS09310.
- H2O + Inositol 4-phosphate → Phosphate + L-Inositol in the cytosol. 1D-myo-Inositol 4-phosphate phosphohydrolase (EC 3.1.3.25), encoded by THEWI_RS09310.
- 2-Inosose → H2O + DKDI in the cytosol. 2,4,6/3,5-Pentahydroxycyclohexanone hydro-lyase (EC 4.2.1.44), encoded by THEWI_RS09555.

Genes: THEWI_RS09310, THEWI_RS09555

Subsystem: Inositol phosphate metabolism